One subsystem of EMBL GEMs Rahnella aquatilis HX2, a genome-scale metabolic model of Rahnella aquatilis HX2: 25 reactions and 26 genes.
The model file names no subsystems; reactions are grouped by the subsystem or pathway that their identifiers have in BiGG, VMH, KEGG or MetaCyc, so a group may be only a fragment of its pathway.

reaction | equation | compartment | EC | gene rule | PMID
Phosphoribosylaminoimidazole carboxylase (mutase rxn) | 5-amino-1-(5-phospho-D-ribosyl)imidazole-4-carboxylate ⇌ 5-phosphoribosyl-5-carboxyaminoimidazole | cytosol | 5.4.99.18 | WP_013576579.1 | -
Aspartate carbamoyltransferase | L-Aspartate + Carbamoyl phosphate → N-Carbamoyl-L-aspartate + H+ + Phosphate | cytosol | 2.1.3.2 | WP_013577171.1 or (WP_013577171.1 and WP_013577172.1) | -
Dihydroorotase | (S)-Dihydroorotate + H2O ⇌ N-Carbamoyl-L-aspartate + H+ | cytosol | 3.5.2.3 | WP_013576256.1 | -
CTP synthase (glutamine) | ATP + L-Glutamine + H2O + UTP → ADP + CTP + L-Glutamate + 2 H+ + Phosphate | cytosol | 6.3.4.2 | WP_013573994.1 or WP_013574271.1 or WP_015689653.1 | -
Dihydoorotic acid dehydrogenase (quinone8) | (S)-Dihydroorotate + Ubiquinone-8 → Orotate + Ubiquinol-8 | cytosol | - | WP_013574863.1 | -
Orotate phosphoribosyltransferase | Orotidine 5'-phosphate + Diphosphate ⇌ Orotate + 5-Phospho-alpha-D-ribose 1-diphosphate | cytosol | 2.4.2.10 | WP_013577631.1 | -
Glutamine phosphoribosyldiphosphate amidotransferase | L-Glutamine + H2O + 5-Phospho-alpha-D-ribose 1-diphosphate → L-Glutamate + Diphosphate + 5-Phospho-beta-D-ribosylamine | cytosol | 2.4.2.14 | WP_013574562.1 | -
Phosphoribosylglycinamide synthase | ATP + Glycine + 5-Phospho-beta-D-ribosylamine ⇌ ADP + N1-(5-Phospho-D-ribosyl)glycinamide + H+ + Phosphate | cytosol | 6.3.4.13 | WP_013577394.1 | -
Phosphoribosylglycinamide formyltransferase | 10-Formyltetrahydrofolate + N1-(5-Phospho-D-ribosyl)glycinamide ⇌ N2-Formyl-N1-(5-phospho-D-ribosyl)glycinamide + H+ + 5,6,7,8-Tetrahydrofolate | cytosol | 2.1.2.2 | WP_013576563.1 | -
Phosphoribosylformylglycinamidine synthase | ATP + N2-Formyl-N1-(5-phospho-D-ribosyl)glycinamide + L-Glutamine + H2O → ADP + 2-(Formamido)-N1-(5-phospho-D-ribosyl)acetamidine + L-Glutamate + H+ + Phosphate | cytosol | 6.3.5.3 | WP_013576707.1 | -
Phosphoribosylaminoimidazole synthase | ATP + 2-(Formamido)-N1-(5-phospho-D-ribosyl)acetamidine → ADP + 5-amino-1-(5-phospho-D-ribosyl)imidazole + 2 H+ + Phosphate | cytosol | 6.3.3.1 | WP_015690292.1 | -
Phosphoribosylaminoimidazole carboxylase | 5-amino-1-(5-phospho-D-ribosyl)imidazole + ATP + Bicarbonate → 5-phosphoribosyl-5-carboxyaminoimidazole + ADP + H+ + Phosphate | cytosol | 6.3.4.18 | WP_015690297.1 | -
Phosphoribosylaminoimidazolecarboxamide formyltransferase | 10-Formyltetrahydrofolate + 5-Amino-1-(5-Phospho-D-ribosyl)imidazole-4-carboxamide ⇌ 5-Formamido-1-(5-phospho-D-ribosyl)imidazole-4-carboxamide + 5,6,7,8-Tetrahydrofolate | cytosol | 2.1.2.3 | WP_013577393.1 | -
IMP cyclohydrolase | H2O + IMP ⇌ 5-Formamido-1-(5-phospho-D-ribosyl)imidazole-4-carboxamide | cytosol | 3.5.4.10 | WP_013577393.1 | -
GAR transformylase-T | ATP + Formate + N1-(5-Phospho-D-ribosyl)glycinamide → ADP + N2-Formyl-N1-(5-phospho-D-ribosyl)glycinamide + H+ + Phosphate | cytosol | 2.1.2.- | WP_013576183.1 | -
Dihydroorotic acid (menaquinone-8) | (S)-Dihydroorotate + Menaquinone 8 → Menaquinol 8 + Orotate | cytosol | - | WP_013574863.1 | -
Orotidine-5'-phosphate decarboxylase | H+ + Orotidine 5'-phosphate → CO2 + UMP | cytosol | 4.1.1.23 | WP_015690063.1 | -
Phosphoribosylaminoimidazolesuccinocarboxamide synthase | 5-amino-1-(5-phospho-D-ribosyl)imidazole-4-carboxylate + L-Aspartate + ATP → (S)-2-[5-Amino-1-(5-phospho-D-ribosyl)imidazole-4-carboxamido]succinate + ADP + H+ + Phosphate | cytosol | 6.3.2.6 | WP_015690290.1 | -
Adenylosuccinate lyase | (S)-2-[5-Amino-1-(5-phospho-D-ribosyl)imidazole-4-carboxamido]succinate ⇌ 5-Amino-1-(5-Phospho-D-ribosyl)imidazole-4-carboxamide + Fumarate | cytosol | 4.3.2.2 | WP_013576215.1 | -
Adenylsuccinate lyase | N6-(1,2-Dicarboxyethyl)-AMP ⇌ AMP + Fumarate | cytosol | 4.3.2.2 | WP_013576215.1 | -
Adenylosuccinate synthase | L-Aspartate + GTP + IMP → N6-(1,2-Dicarboxyethyl)-AMP + GDP + 2 H+ + Phosphate | cytosol | 6.3.4.4 | WP_013573768.1 | -
GMP reductase | GMP + 2 H+ + NADPH → IMP + NADP+ + Ammonium | cytosol | 1.7.1.7 | WP_013576996.1 | -
IMP dehydrogenase | H2O + IMP + NAD+ → H+ + NADH + Xanthosine 5'-phosphate | cytosol | 1.1.1.205 | WP_013574384.1 or WP_013577110.1 | -
GMP synthase | ATP + Ammonium + Xanthosine 5'-phosphate → AMP + GMP + 2 H+ + Diphosphate | cytosol | 6.3.5.2 | WP_013573858.1 | -
GMP synthase | ATP + L-Glutamine + H2O + Xanthosine 5'-phosphate → AMP + L-Glutamate + GMP + 2 H+ + Diphosphate | cytosol | 6.3.5.2 | WP_013573858.1 or WP_013574385.1 | -

Subsystem: Purine and Pyrimidine Biosynthesis